Pathway: Fatty acid metabolism - Allomuricauda ruestringensis
KEGG pathway mrs01212
Organism: Allomuricauda ruestringensis (Prokaryotes > Bacteria > Bacteroidota > Flagellimonas)
The steps and any description are KEGG's general ones. This genome's genes are matched to them by orthology.
Class: Pathway map

[Fatty acid biosynthesis, elongation (module M00083, complete in this genome)]
1. Acetyl-[acyl-carrier protein] + Malonyl-[acyl-carrier protein] => Acetoacetyl-[acp]. Acetyl-[acyl-carrier protein] + Malonyl-[acyl-carrier protein] <=> Acetoacetyl-[acp] + CO2 + Acyl-carrier protein (R04355, EC 2.3.1.179). Catalysed by 3-oxoacyl-[acyl-carrier-protein] synthase II: Murru_1207.
2. Acetoacetyl-[acp] => (3R)-3-Hydroxybutanoyl-[acyl-carrier protein]. (3R)-3-Hydroxybutanoyl-[acyl-carrier protein] + NADP+ <=> Acetoacetyl-[acp] + NADPH + H+ (R04533, EC 1.1.1.100). Catalysed by 3-oxoacyl-[acyl-carrier protein] reductase: Murru_0702, Murru_1565, Murru_2949, Murru_3109.
3. (3R)-3-Hydroxybutanoyl-[acyl-carrier protein] => But-2-enoyl-[acyl-carrier protein]. (3R)-3-Hydroxybutanoyl-[acyl-carrier protein] <=> But-2-enoyl-[acyl-carrier protein] + H2O (R04428, EC 4.2.1.59). Catalysed by UDP-3-O-[3-hydroxymyristoyl] N-acetylglucosamine deacetylase / 3-hydroxyacyl-[acyl-carrier-protein] dehydratase: Murru_3104.
4. But-2-enoyl-[acyl-carrier protein] => Butyryl-[acp]. Butyryl-[acp] + NAD+ <=> But-2-enoyl-[acyl-carrier protein] + NADH + H+ (R04429, EC 1.3.1.9). Catalysed by enoyl-[acyl-carrier protein] reductase I: Murru_3458; enoyl-[acyl-carrier protein] reductase II: Murru_2364. Alternatively: Butyryl-[acp] + NADP+ <=> But-2-enoyl-[acyl-carrier protein] + NADPH + H+ (R04430, EC 1.3.1.10). Catalysed by enoyl-[acyl-carrier protein] reductase I: Murru_3458.
5. Butyryl-[acp] + Malonyl-[acyl-carrier protein] => 3-Oxohexanoyl-[acp]. Butyryl-[acp] + Malonyl-[acyl-carrier protein] <=> 3-Oxohexanoyl-[acp] + CO2 + Acyl-carrier protein (R04952, EC 2.3.1.179). Catalysed by 3-oxoacyl-[acyl-carrier-protein] synthase II: Murru_1207.
6. 3-Oxohexanoyl-[acp] => (3R)-3-Hydroxyhexanoyl-[acyl-carrier protein]. (3R)-3-Hydroxyhexanoyl-[acyl-carrier protein] + NADP+ <=> 3-Oxohexanoyl-[acp] + NADPH + H+ (R04953, EC 1.1.1.100). Catalysed by 3-oxoacyl-[acyl-carrier protein] reductase: Murru_0702, Murru_1565, Murru_2949, Murru_3109.
7. (3R)-3-Hydroxyhexanoyl-[acyl-carrier protein] => trans-Hex-2-enoyl-[acp]. (3R)-3-Hydroxyhexanoyl-[acyl-carrier protein] <=> trans-Hex-2-enoyl-[acp] + H2O (R04954, EC 4.2.1.59). Catalysed by UDP-3-O-[3-hydroxymyristoyl] N-acetylglucosamine deacetylase / 3-hydroxyacyl-[acyl-carrier-protein] dehydratase: Murru_3104.
8. trans-Hex-2-enoyl-[acp] => Hexanoyl-[acp]. Hexanoyl-[acp] + NAD+ <=> trans-Hex-2-enoyl-[acp] + NADH + H+ (R04955, EC 1.3.1.9). Catalysed by enoyl-[acyl-carrier protein] reductase I: Murru_3458; enoyl-[acyl-carrier protein] reductase II: Murru_2364. Alternatively: Hexanoyl-[acp] + NADP+ <=> trans-Hex-2-enoyl-[acp] + NADPH + H+ (R04956, EC 1.3.1.10). Catalysed by enoyl-[acyl-carrier protein] reductase I: Murru_3458.
9. Hexanoyl-[acp] + Malonyl-[acyl-carrier protein] => 3-Oxooctanoyl-[acp]. Hexanoyl-[acp] + Malonyl-[acyl-carrier protein] <=> 3-Oxooctanoyl-[acp] + CO2 + Acyl-carrier protein (R04957, EC 2.3.1.179). Catalysed by 3-oxoacyl-[acyl-carrier-protein] synthase II: Murru_1207.
10. 3-Oxooctanoyl-[acp] => (3R)-3-Hydroxyoctanoyl-[acyl-carrier protein]. (3R)-3-Hydroxyoctanoyl-[acyl-carrier protein] + NADP+ <=> 3-Oxooctanoyl-[acp] + NADPH + H+ (R04536, EC 1.1.1.100). Catalysed by 3-oxoacyl-[acyl-carrier protein] reductase: Murru_0702, Murru_1565, Murru_2949, Murru_3109.
11. (3R)-3-Hydroxyoctanoyl-[acyl-carrier protein] => trans-Oct-2-enoyl-[acp]. (3R)-3-Hydroxyoctanoyl-[acyl-carrier protein] <=> trans-Oct-2-enoyl-[acp] + H2O (R04537, EC 4.2.1.59). Catalysed by UDP-3-O-[3-hydroxymyristoyl] N-acetylglucosamine deacetylase / 3-hydroxyacyl-[acyl-carrier-protein] dehydratase: Murru_3104.
12. trans-Oct-2-enoyl-[acp] => Octanoyl-[acp]. Octanoyl-[acp] + NAD+ <=> trans-Oct-2-enoyl-[acp] + NADH + H+ (R04958, EC 1.3.1.9). Catalysed by enoyl-[acyl-carrier protein] reductase I: Murru_3458; enoyl-[acyl-carrier protein] reductase II: Murru_2364. Alternatively: Octanoyl-[acp] + NADP+ <=> trans-Oct-2-enoyl-[acp] + NADPH + H+ (R04959, EC 1.3.1.10). Catalysed by enoyl-[acyl-carrier protein] reductase I: Murru_3458.
13. Octanoyl-[acp] + Malonyl-[acyl-carrier protein] => 3-Oxodecanoyl-[acp]. Octanoyl-[acp] + Malonyl-[acyl-carrier protein] <=> 3-Oxodecanoyl-[acp] + CO2 + Acyl-carrier protein (R04960, EC 2.3.1.179). Catalysed by 3-oxoacyl-[acyl-carrier-protein] synthase II: Murru_1207.
14. 3-Oxodecanoyl-[acp] => (3R)-3-Hydroxydecanoyl-[acyl-carrier protein]. (3R)-3-Hydroxydecanoyl-[acyl-carrier protein] + NADP+ <=> 3-Oxodecanoyl-[acp] + NADPH (R04534, EC 1.1.1.100). Catalysed by 3-oxoacyl-[acyl-carrier protein] reductase: Murru_0702, Murru_1565, Murru_2949, Murru_3109.
15. (3R)-3-Hydroxydecanoyl-[acyl-carrier protein] => trans-Dec-2-enoyl-[acp]. (3R)-3-Hydroxydecanoyl-[acyl-carrier protein] <=> trans-Dec-2-enoyl-[acp] + H2O (R04535, EC 4.2.1.59). Catalysed by UDP-3-O-[3-hydroxymyristoyl] N-acetylglucosamine deacetylase / 3-hydroxyacyl-[acyl-carrier-protein] dehydratase: Murru_3104.
16. trans-Dec-2-enoyl-[acp] => Decanoyl-[acp]. Decanoyl-[acp] + NAD+ <=> trans-Dec-2-enoyl-[acp] + NADH + H+ (R04961, EC 1.3.1.9). Catalysed by enoyl-[acyl-carrier protein] reductase I: Murru_3458; enoyl-[acyl-carrier protein] reductase II: Murru_2364. Alternatively: Decanoyl-[acp] + NADP+ <=> trans-Dec-2-enoyl-[acp] + NADPH + H+ (R04962, EC 1.3.1.10). Catalysed by enoyl-[acyl-carrier protein] reductase I: Murru_3458.
17. Decanoyl-[acp] + Malonyl-[acyl-carrier protein] => 3-Oxododecanoyl-[acp]. Decanoyl-[acp] + Malonyl-[acyl-carrier protein] <=> 3-Oxododecanoyl-[acp] + CO2 + Acyl-carrier protein (R04963, EC 2.3.1.179). Catalysed by 3-oxoacyl-[acyl-carrier-protein] synthase II: Murru_1207.
18. 3-Oxododecanoyl-[acp] => (3R)-3-Hydroxydodecanoyl-[acyl-carrier protein]. (3R)-3-Hydroxydodecanoyl-[acyl-carrier protein] + NADP+ <=> 3-Oxododecanoyl-[acp] + NADPH + H+ (R04964, EC 1.1.1.100). Catalysed by 3-oxoacyl-[acyl-carrier protein] reductase: Murru_0702, Murru_1565, Murru_2949, Murru_3109.
19. (3R)-3-Hydroxydodecanoyl-[acyl-carrier protein] => trans-Dodec-2-enoyl-[acp]. (3R)-3-Hydroxydodecanoyl-[acyl-carrier protein] <=> trans-Dodec-2-enoyl-[acp] + H2O (R04965, EC 4.2.1.59). Catalysed by UDP-3-O-[3-hydroxymyristoyl] N-acetylglucosamine deacetylase / 3-hydroxyacyl-[acyl-carrier-protein] dehydratase: Murru_3104.
20. trans-Dodec-2-enoyl-[acp] => Dodecanoyl-[acyl-carrier protein]. Dodecanoyl-[acyl-carrier protein] + NAD+ <=> trans-Dodec-2-enoyl-[acp] + NADH + H+ (R04724, EC 1.3.1.9). Catalysed by enoyl-[acyl-carrier protein] reductase I: Murru_3458; enoyl-[acyl-carrier protein] reductase II: Murru_2364. Alternatively: Dodecanoyl-[acyl-carrier protein] + NADP+ <=> trans-Dodec-2-enoyl-[acp] + NADPH + H+ (R04725, EC 1.3.1.10). Catalysed by enoyl-[acyl-carrier protein] reductase I: Murru_3458.
21. Dodecanoyl-[acyl-carrier protein] + Malonyl-[acyl-carrier protein] => 3-Oxotetradecanoyl-[acp]. Dodecanoyl-[acyl-carrier protein] + Malonyl-[acyl-carrier protein] <=> 3-Oxotetradecanoyl-[acp] + CO2 + Acyl-carrier protein (R04726, EC 2.3.1.179). Catalysed by 3-oxoacyl-[acyl-carrier-protein] synthase II: Murru_1207.
22. 3-Oxotetradecanoyl-[acp] => (3R)-3-Hydroxytetradecanoyl-[acyl-carrier protein]. (3R)-3-Hydroxytetradecanoyl-[acyl-carrier protein] + NADP+ <=> 3-Oxotetradecanoyl-[acp] + NADPH + H+ (R04566, EC 1.1.1.100). Catalysed by 3-oxoacyl-[acyl-carrier protein] reductase: Murru_0702, Murru_1565, Murru_2949, Murru_3109.
23. (3R)-3-Hydroxytetradecanoyl-[acyl-carrier protein] => trans-Tetradec-2-enoyl-[acp]. (3R)-3-Hydroxytetradecanoyl-[acyl-carrier protein] <=> trans-Tetradec-2-enoyl-[acp] + H2O (R04568, EC 4.2.1.59). Catalysed by UDP-3-O-[3-hydroxymyristoyl] N-acetylglucosamine deacetylase / 3-hydroxyacyl-[acyl-carrier-protein] dehydratase: Murru_3104.
24. trans-Tetradec-2-enoyl-[acp] => Tetradecanoyl-[acp]. Tetradecanoyl-[acp] + NAD+ <=> trans-Tetradec-2-enoyl-[acp] + NADH + H+ (R04966, EC 1.3.1.9). Catalysed by enoyl-[acyl-carrier protein] reductase I: Murru_3458; enoyl-[acyl-carrier protein] reductase II: Murru_2364. Alternatively: Tetradecanoyl-[acp] + NADP+ <=> trans-Tetradec-2-enoyl-[acp] + NADPH + H+ (R04967, EC 1.3.1.10). Catalysed by enoyl-[acyl-carrier protein] reductase I: Murru_3458.
25. Tetradecanoyl-[acp] + Malonyl-[acyl-carrier protein] => 3-Oxohexadecanoyl-[acp]. Tetradecanoyl-[acp] + Malonyl-[acyl-carrier protein] <=> 3-Oxohexadecanoyl-[acp] + CO2 + Acyl-carrier protein (R04968, EC 2.3.1.179). Catalysed by 3-oxoacyl-[acyl-carrier-protein] synthase II: Murru_1207.
26. 3-Oxohexadecanoyl-[acp] => (3R)-3-Hydroxypalmitoyl-[acyl-carrier protein]. (3R)-3-Hydroxypalmitoyl-[acyl-carrier protein] + NADP+ <=> 3-Oxohexadecanoyl-[acp] + NADPH + H+ (R04543, EC 1.1.1.100). Catalysed by 3-oxoacyl-[acyl-carrier protein] reductase: Murru_0702, Murru_1565, Murru_2949, Murru_3109.
27. (3R)-3-Hydroxypalmitoyl-[acyl-carrier protein] => trans-Hexadec-2-enoyl-[acp]. (3R)-3-Hydroxypalmitoyl-[acyl-carrier protein] <=> trans-Hexadec-2-enoyl-[acp] + H2O (R04544, EC 4.2.1.59). Catalysed by UDP-3-O-[3-hydroxymyristoyl] N-acetylglucosamine deacetylase / 3-hydroxyacyl-[acyl-carrier-protein] dehydratase: Murru_3104.
28. trans-Hexadec-2-enoyl-[acp] => Hexadecanoyl-[acp]. Hexadecanoyl-[acp] + NAD+ <=> trans-Hexadec-2-enoyl-[acp] + NADH + H+ (R04969, EC 1.3.1.9). Catalysed by enoyl-[acyl-carrier protein] reductase I: Murru_3458; enoyl-[acyl-carrier protein] reductase II: Murru_2364. Alternatively: Hexadecanoyl-[acp] + NADP+ <=> trans-Hexadec-2-enoyl-[acp] + NADPH + H+ (R04970, EC 1.3.1.10). Catalysed by enoyl-[acyl-carrier protein] reductase I: Murru_3458.

[beta-Oxidation (module M00087, partly present)]
1. Palmitoyl-CoA => trans-Hexadec-2-enoyl-CoA. Palmitoyl-CoA + FAD <=> trans-Hexadec-2-enoyl-CoA + FADH2 (R01279, EC 1.3.3.6). Catalysed by acyl-CoA oxidase: Murru_1859.
2. trans-Hexadec-2-enoyl-CoA <=> (S)-3-Hydroxyhexadecanoyl-CoA. Reaction R04738. No gene is listed for this step.
3. (S)-3-Hydroxyhexadecanoyl-CoA <=> 3-Oxopalmitoyl-CoA. (S)-3-Hydroxyhexadecanoyl-CoA + NAD+ <=> 3-Oxopalmitoyl-CoA + NADH + H+ (R04737, EC 1.1.1.35). Catalysed by 3-hydroxyacyl-CoA dehydrogenase: Murru_0099.
4. 3-Oxopalmitoyl-CoA <=> Tetradecanoyl-CoA + Acetyl-CoA. Tetradecanoyl-CoA + Acetyl-CoA <=> CoA + 3-Oxopalmitoyl-CoA (R03991, EC 2.3.1.16). Catalysed by acetyl-CoA acyltransferase: Murru_0101.
5. Tetradecanoyl-CoA => trans-Tetradec-2-enoyl-CoA. Tetradecanoyl-CoA + FAD <=> trans-Tetradec-2-enoyl-CoA + FADH2 (R03990, EC 1.3.3.6). Catalysed by acyl-CoA oxidase: Murru_1859.
6. trans-Tetradec-2-enoyl-CoA <=> (S)-3-Hydroxytetradecanoyl-CoA. Reaction R04740. No gene is listed for this step.
7. (S)-3-Hydroxytetradecanoyl-CoA <=> 3-Oxotetradecanoyl-CoA. (S)-3-Hydroxytetradecanoyl-CoA + NAD+ <=> 3-Oxotetradecanoyl-CoA + NADH (R04739, EC 1.1.1.35). Catalysed by 3-hydroxyacyl-CoA dehydrogenase: Murru_0099.
8. 3-Oxotetradecanoyl-CoA <=> Lauroyl-CoA + Acetyl-CoA. Lauroyl-CoA + Acetyl-CoA <=> CoA + 3-Oxotetradecanoyl-CoA (R03858, EC 2.3.1.16). Catalysed by acetyl-CoA acyltransferase: Murru_0101.
9. Lauroyl-CoA => 2-trans-Dodecenoyl-CoA. Lauroyl-CoA + FAD <=> 2-trans-Dodecenoyl-CoA + FADH2 (R03857, EC 1.3.3.6). Catalysed by acyl-CoA oxidase: Murru_1859.
10. 2-trans-Dodecenoyl-CoA <=> (S)-3-Hydroxydodecanoyl-CoA. Reaction R04170. No gene is listed for this step.
11. (S)-3-Hydroxydodecanoyl-CoA <=> 3-Oxododecanoyl-CoA. (S)-3-Hydroxydodecanoyl-CoA + NAD+ <=> 3-Oxododecanoyl-CoA + NADH + H+ (R04741, EC 1.1.1.35). Catalysed by 3-hydroxyacyl-CoA dehydrogenase: Murru_0099.
12. 3-Oxododecanoyl-CoA <=> Decanoyl-CoA + Acetyl-CoA. Decanoyl-CoA + Acetyl-CoA <=> CoA + 3-Oxododecanoyl-CoA (R04742, EC 2.3.1.16). Catalysed by acetyl-CoA acyltransferase: Murru_0101.
13. Decanoyl-CoA => trans-Dec-2-enoyl-CoA. Decanoyl-CoA + FAD <=> trans-Dec-2-enoyl-CoA + FADH2 (R04754, EC 1.3.3.6). Catalysed by acyl-CoA oxidase: Murru_1859.
14. trans-Dec-2-enoyl-CoA <=> (S)-Hydroxydecanoyl-CoA. Reaction R04744. No gene is listed for this step.
15. (S)-Hydroxydecanoyl-CoA <=> 3-Oxodecanoyl-CoA. (S)-Hydroxydecanoyl-CoA + NAD+ <=> 3-Oxodecanoyl-CoA + NADH + H+ (R04743, EC 1.1.1.35). Catalysed by 3-hydroxyacyl-CoA dehydrogenase: Murru_0099.
16. 3-Oxodecanoyl-CoA <=> Octanoyl-CoA + Acetyl-CoA. Octanoyl-CoA + Acetyl-CoA <=> CoA + 3-Oxodecanoyl-CoA (R03778, EC 2.3.1.16). Catalysed by acetyl-CoA acyltransferase: Murru_0101.
17. Octanoyl-CoA => trans-Oct-2-enoyl-CoA. Octanoyl-CoA + FAD <=> trans-Oct-2-enoyl-CoA + FADH2 (R03777, EC 1.3.3.6). Catalysed by acyl-CoA oxidase: Murru_1859.
18. trans-Oct-2-enoyl-CoA <=> (S)-3-Hydroxyoctanoyl-CoA. Reaction R04746. No gene is listed for this step.
19. (S)-3-Hydroxyoctanoyl-CoA <=> 3-Oxooctanoyl-CoA. (S)-3-Hydroxyoctanoyl-CoA + NAD+ <=> 3-Oxooctanoyl-CoA + NADH + H+ (R04745, EC 1.1.1.35). Catalysed by 3-hydroxyacyl-CoA dehydrogenase: Murru_0099.
20. 3-Oxooctanoyl-CoA <=> Hexanoyl-CoA + Acetyl-CoA. Hexanoyl-CoA + Acetyl-CoA <=> CoA + 3-Oxooctanoyl-CoA (R04747, EC 2.3.1.16). Catalysed by acetyl-CoA acyltransferase: Murru_0101.
21. Hexanoyl-CoA => trans-Hex-2-enoyl-CoA. Hexanoyl-CoA + FAD <=> trans-Hex-2-enoyl-CoA + FADH2 (R04751, EC 1.3.3.6). Catalysed by acyl-CoA oxidase: Murru_1859.
22. trans-Hex-2-enoyl-CoA <=> (S)-Hydroxyhexanoyl-CoA. Reaction R04749. No gene is listed for this step.
23. (S)-Hydroxyhexanoyl-CoA <=> 3-Oxohexanoyl-CoA. (S)-Hydroxyhexanoyl-CoA + NAD+ <=> 3-Oxohexanoyl-CoA + NADH + H+ (R04748, EC 1.1.1.35). Catalysed by 3-hydroxyacyl-CoA dehydrogenase: Murru_0099.
24. 3-Oxohexanoyl-CoA <=> Butanoyl-CoA + Acetyl-CoA. Acetyl-CoA + Butanoyl-CoA <=> CoA + 3-Oxohexanoyl-CoA (R01177, EC 2.3.1.16, 2.3.1.9). Catalysed by acetyl-CoA C-acetyltransferase: Murru_2454; acetyl-CoA acyltransferase: Murru_0101.
25. Butanoyl-CoA <=> Crotonoyl-CoA. Butanoyl-CoA + FAD <=> FADH2 + Crotonoyl-CoA (R01175, EC 1.3.3.6). Catalysed by acyl-CoA oxidase: Murru_1859.
26. Crotonoyl-CoA <=> (S)-3-Hydroxybutanoyl-CoA. Reaction R03026. No gene is listed for this step.
27. (S)-3-Hydroxybutanoyl-CoA <=> Acetoacetyl-CoA. (S)-3-Hydroxybutanoyl-CoA + NAD+ <=> Acetoacetyl-CoA + NADH + H+ (R01975, EC 1.1.1.35). Catalysed by 3-hydroxyacyl-CoA dehydrogenase: Murru_0099.
28. Acetoacetyl-CoA <=> Acetyl-CoA. 2 Acetyl-CoA <=> CoA + Acetoacetyl-CoA (R00238, EC 2.3.1.16, 2.3.1.9). Catalysed by acetyl-CoA C-acetyltransferase: Murru_2454; acetyl-CoA acyltransferase: Murru_0101.

[Fatty acid biosynthesis, initiation (module M00082, partly present)]
1. Acetyl-CoA => Malonyl-CoA. ATP + Acetyl-CoA + HCO3- <=> ADP + Orthophosphate + Malonyl-CoA (R00742, EC 6.4.1.2). Catalysed by acetyl-CoA carboxylase, biotin carboxylase subunit: Murru_1268; acetyl-CoA carboxylase biotin carboxyl carrier protein: Murru_1267.
2. Malonyl-CoA => Malonyl-[acyl-carrier protein]. Malonyl-CoA + Acyl-carrier protein <=> CoA + Malonyl-[acyl-carrier protein] (R01626, EC 2.3.1.39). Catalysed by [acyl-carrier-protein] S-malonyltransferase: Murru_1896.
3. From the substrate of step 1: Acetyl-CoA => Acetyl-[acyl-carrier protein]. Reaction R01624. No gene is listed for this step.
4. Acetyl-[acyl-carrier protein] + Malonyl-[acyl-carrier protein] => Acetoacetyl-[acp]. Reaction R04355 (Murru_1207), as in step 1 of module M00083.
Alternative to steps 3-4: Acetyl-CoA + Malonyl-[acyl-carrier protein] => Acetoacetyl-[acp]. Acetyl-CoA + Malonyl-[acyl-carrier protein] <=> Acetoacetyl-[acp] + CoA + CO2 (R10707, EC 2.3.1.180). Catalysed by 3-oxoacyl-[acyl-carrier-protein] synthase III: Murru_0719, Murru_1266, Murru_2195.

[Further reactions]
(6Z,9Z,12Z,15Z,18Z,21Z)-Tetracosahexaenoyl-CoA => (2E,6Z,9Z,12Z,15Z,18Z,21Z)-Tetracosaheptaenoyl-CoA. (6Z,9Z,12Z,15Z,18Z,21Z)-Tetracosahexaenoyl-CoA + Oxygen <=> (2E,6Z,9Z,12Z,15Z,18Z,21Z)-Tetracosaheptaenoyl-CoA + Hydrogen peroxide (R07934, EC 1.3.3.6). Catalysed by acyl-CoA oxidase: Murru_1859.
(6Z,9Z,12Z,15Z,18Z)-Tetracosapentaenoyl-CoA => (2E,6Z,9Z,12Z,15Z,18Z)-Tetracosahexaenoyl-CoA. (6Z,9Z,12Z,15Z,18Z)-Tetracosapentaenoyl-CoA + Oxygen <=> (2E,6Z,9Z,12Z,15Z,18Z)-Tetracosahexaenoyl-CoA + Hydrogen peroxide (R07950, EC 1.3.3.6). Catalysed by acyl-CoA oxidase: Murru_1859.
Hexadecanoic acid => Palmitoyl-CoA. ATP + Hexadecanoic acid + CoA <=> AMP + Palmitoyl-CoA + Diphosphate (R01280, EC 6.2.1.3). Catalysed by long-chain-fatty-acid---CoA ligase: Murru_0096.
Hexadecanoyl-[acp] => 3-Oxostearoyl-[acp]. Hexadecanoyl-[acp] + Malonyl-[acyl-carrier protein] <=> 3-Oxostearoyl-[acp] + Acyl-carrier protein + CO2 (R07762, EC 2.3.1.179). Catalysed by 3-oxoacyl-[acyl-carrier-protein] synthase II: Murru_1207.
3-Oxostearoyl-[acp] => (3R)-3-Hydroxyoctadecanoyl-[acyl-carrier protein]. 3-Oxostearoyl-[acp] + NADPH + H+ <=> (3R)-3-Hydroxyoctadecanoyl-[acyl-carrier protein] + NADP+ (R07763, EC 1.1.1.100). Catalysed by 3-oxoacyl-[acyl-carrier protein] reductase: Murru_0702, Murru_1565, Murru_2949, Murru_3109.
(2E)-Octadecenoyl-[acp] => Octadecanoyl-[acyl-carrier protein]. (2E)-Octadecenoyl-[acp] + NADH + H+ <=> Octadecanoyl-[acyl-carrier protein] + NAD+ (R07765, EC 1.3.1.9). Catalysed by enoyl-[acyl-carrier protein] reductase I: Murru_3458; enoyl-[acyl-carrier protein] reductase II: Murru_2364.
Links Octadecanoyl-[acyl-carrier protein] and Oleoyl-[acyl-carrier protein]. Octadecanoyl-[acyl-carrier protein] + 2 Reduced ferredoxin + Oxygen + 2 H+ <=> Oleoyl-[acyl-carrier protein] + 2 Oxidized ferredoxin + 2 H2O (R03370, EC 1.14.19.2). Catalysed by acyl-[acyl-carrier protein] desaturase: Murru_1170.

[Modules complete in this genome]
beta-Oxidation, acyl-CoA synthesis (M00086)
Fatty acid biosynthesis, elongation (M00083)
